Cardiolipin Biosynthesis CL(16:0/18:1(9Z)/16:0/20:3(11Z,14Z,17Z)) (SMP0280540)

Organism: Mus musculus
Category: Metabolite Pathway / Metabolic

Description:
Cardiolipin (CL) is an important component of the inner mitochondrial membrane where it constitutes about 20% of the total lipid composition. It is essential for the optimal function of numerous enzymes that are involved in mitochondrial energy metabolism (Wikipedia). Cardiolipin biosynthesis occurs mainly in the mitochondria, but there also exists an alternative synthesis route for CDP-diacylglycerol that takes place in the endoplasmic reticulum. This second route may supplement this pathway. All membrane-localized enzymes are coloured dark green in the image. First, dihydroxyacetone phosphate (or glycerone phosphate) from glycolysis is used by the cytosolic enzyme glycerol-3-phosphate dehydrogenase [NAD(+)] to synthesize sn-glycerol 3-phosphate. Second, the mitochondrial outer membrane enzyme glycerol-3-phosphate acyltransferase esterifies an acyl-group to the sn-1 position of sn-glycerol 3-phosphate to form 1-acyl-sn-glycerol 3-phosphate (lysophosphatidic acid or LPA). Third, the enzyme 1-acyl-sn-glycerol-3-phosphate acyltransferase converts LPA into phosphatidic acid (PA or 1,2-diacyl-sn-glycerol 3-phosphate) by esterifying an acyl-group to the sn-2 position of the glycerol backbone. PA is then transferred to the inner mitochondrial membrane to continue cardiolipin synthesis. Fourth, magnesium-dependent phosphatidate cytidylyltransferase catalyzes the conversion of PA into CDP-diacylglycerol. Fifth, CDP-diacylglycerol--glycerol-3-phosphate 3-phosphatidyltransferase synthesizes phosphatidylglycerophosphate (PGP). Sixth, phosphatidylglycerophosphatase and protein-tyrosine phosphatase dephosphorylates PGP to form phosphatidylglycerol (PG). Last, cardiolipin synthase catalyzes the synthesis of cardiolipin by transferring a phosphatidyl group from a second CDP-diacylglycerol to PG. It requires a divalent metal cation cofactor.

Reactions among these elements:
1. Dihydroxyacetone phosphate + NADH => Glycerol 3-phosphate + NAD; enzyme: Glycerol-3-phosphate dehydrogenase [NAD(+)], cytoplasmic (Gpd1)
2. LysoPA(16:0/0:0) + Oleoyl-CoA => PA(16:0/18:1(9Z)) + Coenzyme A; enzyme: 1-Acyl-sn-glycerol-3-phosphate acyltransferase epsilon (Agpat5)
3. Cytidine triphosphate + PA(16:0/18:1(9Z)) => Pyrophosphate + CDP-DG(16:0/18:1(9Z)); enzyme: Phosphatidate cytidylyltransferase 2 (Cds2)
4. CDP-DG(16:0/18:1(9Z)) + Glycerol 3-phosphate => PGP(16:0/18:1(9Z)) + Cytidine monophosphate; enzyme: CDP-diacylglycerol--glycerol-3-phosphate 3-phosphatidyltransferase, mitochondrial (Pgs1)

Proteins:
Glycerol-3-phosphate dehydrogenase [NAD(+)], cytoplasmic (Gpd1, P13707); Glycerol-3-phosphate dehydrogenase [NAD(+)], cytoplasmic (Gpd1, Q5DTS5); 1-Acyl-sn-glycerol-3-phosphate acyltransferase epsilon (Agpat5, Q9D1E8); 1-acyl-sn-glycerol-3-phosphate acyltransferase epsilon (Agpat5, Q8CGN6); Phosphatidate cytidylyltransferase 2 (Cds2, Q99L43); Phosphatidate cytidylyltransferase 2 (Cds2, Q6NSU1); CDP-diacylglycerol--glycerol-3-phosphate 3-phosphatidyltransferase, mitochondrial (Pgs1, Q8BHF7); CDP-diacylglycerol--glycerol-3-phosphate 3-phosphatidyltransferase, mitochondrial (Pgs1, Q8R4R7); Phosphatidylglycerophosphatase and protein-tyrosine phosphatase 1 (Ptpmt1, Q66GT5); Phosphatidylglycerophosphatase and protein-tyrosine phosphatase 1 (Ptpmt1, Q9D622); Glycerol-3-phosphate acyltransferase; Cardiolipin synthase

Genes in the diagram:
Gpam, Crls1

Metabolites:
CDP-DG(16:0/18:1(9Z)); Coenzyme A; Cytidine monophosphate; Cytidine triphosphate; Dihydroxyacetone phosphate; Glycerol 3-phosphate; Hydrogen Ion; LysoPA(16:0/0:0); NAD; NADH; Oleoyl-CoA; PA(16:0/18:1(9Z)); PG(16:0/16:0); PGP(16:0/18:1(9Z)); Phosphate; Pyrophosphate; Water

References:
PMID 3027100, PMID 3755721, PMID 3015943, PMID 1721057, PMID 16682971, PMID 16141072